GCF_902166045.1 (pascalaldo/bigg_models_data): Lipid Metabolism
Organism: an organism or community that the file does not name
3 reactions and 3 genes.
The model file names no subsystems; reactions are grouped by the subsystem or pathway that their identifiers have in BiGG, VMH, KEGG or MetaCyc, so a group may be only a fragment of its pathway.

reaction | equation | compartment | EC | gene rule | PMID
Glycerate kinase | ATP + (R)-Glycerate => 3-Phospho-D-glycerate + ADP + H+ | cytosol | - | CLOINNGCF_902166045_15545 | -
Glycerol kinase (reversible) | ATP + Glycerol => ADP + Glycerol 3-phosphate + H+ | cytosol | - | CLOINNGCF_902166045_00630 | -
NAD diphosphatase, peroxisomal | H2O + NAD+ <=> AMP + NMN + 2 H+ | cytosol | - | CLOINNGCF_902166045_19235 | -

Genes: CLOINNGCF_902166045_15545, CLOINNGCF_902166045_00630, CLOINNGCF_902166045_19235